Phenylalanine metabolism in an organism or community that the file does not name
Subsystem of Sedimentibacter.8_gf (freiburgermsu/MSCommunity), a genome-scale metabolic model of an organism or community that the file does not name. It holds 3 reactions and 4 genes.
The model file names no subsystems; reactions are grouped by the subsystem or pathway that their identifiers have in BiGG, VMH, KEGG or MetaCyc, so a group may be only a fragment of its pathway.

- H2O + H+ + 2-Phenylacetamide <-> NH3 + PACT in the cytosol. 2-phenylacetamide amidohydrolase (EC 3.5.1.4), encoded by fde5fbd4507f68a2eabc92fb449d9965_1184.
- NAD + CoA + Acetaldehyde <-> NADH + Acetyl-CoA + H+ in the cytosol. acetaldehyde:NAD+ oxidoreductase (CoA-acetylating) (EC 1.2.1.10), encoded by fde5fbd4507f68a2eabc92fb449d9965_1051.
- 2-Oxoglutarate + L-Phenylalanine <-> L-Glutamate + Phenylpyruvate in the cytosol. L-Phenylalanine:2-oxoglutarate aminotransferase (EC 2.6.1.1, 2.6.1.5, 2.6.1.57), encoded by fde5fbd4507f68a2eabc92fb449d9965_162 or fde5fbd4507f68a2eabc92fb449d9965_225.

Genes: fde5fbd4507f68a2eabc92fb449d9965_1184, fde5fbd4507f68a2eabc92fb449d9965_1051, fde5fbd4507f68a2eabc92fb449d9965_162, fde5fbd4507f68a2eabc92fb449d9965_225